palmitoleate biosynthesis II (plants and bacteria) in an organism or community that the file does not name
Subsystem of miBC2022_Adlercreutzia_murintestinalis_DSM112345-draft (thh32/MiMiC2), a genome-scale metabolic model of an organism or community that the file does not name. It holds 6 reactions and 1 gene.

- H2O + Dodecanoyl-ACP -> H+ + ACP + ddca in the cytosol. Dodecanoyl-[acyl-carrier-protein] hydrolase (EC 3.1.2.21), encoded by NODE_2_length_128759_cov_15.094683_84371_86623.
- H2O + Decanoyl-ACP -> H+ + ACP + Decanoate in the cytosol. fatty-acyl-ACP hydrolase (EC 3.1.2.14), no gene assigned.
- H2O + Myristoyl-ACP -> H+ + ACP + Myristic acid in the cytosol. fatty-acyl-ACP hydrolase (EC 3.1.2.14), no gene assigned.
- H2O + Octanoyl-ACP -> H+ + ACP + octanoate in the cytosol. fatty-acyl-ACP hydrolase (EC 3.1.2.14), no gene assigned.
- H2O + Octadecanoyl-ACP -> H+ + ACP + ocdca in the cytosol. fatty-acyl-ACP hydrolase (EC 3.1.2.14), no gene assigned.
- H2O + Stearoyl-[acyl-carrier protein] -> H+ + ACP + ocdca in the cytosol. RXN-9548 (EC 3.1.2.14), no gene assigned.